blankName (saracardoso/Metabolic_Models): Transport reactions (part 4 of 20)
Organism: Homo sapiens
4034 reactions and 586 genes.

514. MAR05068
   arginine [extracellular] → arginine [cytosol]
   Genes: SLC7A2 or SLC38A4 or SLC7A1 or SLC7A3
   Evidence: PMID 17466261, 7718542, 10049700, 10072483, 10391915, 10574970, 11004451, 11311135, 11389679, 11557028, 11564694, 11742812, 11827462, 12117417, 12824232, 14574404, 14770310, 7690540, 9751058, 9759917, 12883891, 16288981, 1904693, 4424190, 6432599, 9868191, 15465786, 16082501 Closed in the default model.

515. MAR05578
   arginine [cytosol] + lysine [extracellular] ⇌ arginine [extracellular] + lysine [cytosol]
   Genes: SLC7A6 or SLC7A5 or SLC3A2
   Evidence: PMID 14770309, 14770310

516. MAR05582
   arginine [cytosol] + ornithine [extracellular] ⇌ arginine [extracellular] + ornithine [cytosol]
   Genes: SLC7A6 or SLC7A5
   Evidence: PMID 14770309, 14770310

517. MAR05583
   arginine [cytosol] + histidine [extracellular] ⇌ arginine [extracellular] + histidine [cytosol]
   Genes: SLC7A6 or SLC7A5
   Evidence: PMID 14770309, 14770310

518. MAR05584
   arginine [cytosol] + citrulline [extracellular] ⇌ arginine [extracellular] + citrulline [cytosol]
   Genes: SLC7A6 or SLC7A5
   Evidence: PMID 14770309, 14770310

519. MAR05923
   arginine [extracellular] + glycine [cytosol] → arginine [cytosol] + glycine [extracellular]
   Genes: SLC7A9 and SLC7A6 and SLC3A1
   Evidence: PMID 14770309, 14770310

520. MAR05828
   arginine [cytosol] + glycine [extracellular] + Na+ [extracellular] → arginine [extracellular] + glycine [cytosol] + Na+ [cytosol]
   Genes: SLC7A6
   Evidence: PMID 14770309, 14770310

521. MAR05925
   arginine [extracellular] + glutamine [cytosol] → arginine [cytosol] + glutamine [extracellular]
   Genes: SLC7A9 and SLC7A6 and SLC3A1
   Evidence: PMID 14770309, 14770310

522. MAR05838
   arginine [cytosol] + glutamine [extracellular] + Na+ [extracellular] → arginine [extracellular] + glutamine [cytosol] + Na+ [cytosol]
   Genes: SLC7A6
   Evidence: PMID 14770309, 14770310

523. MAR05926
   arginine [extracellular] + serine [cytosol] → arginine [cytosol] + serine [extracellular]
   Genes: SLC7A9 and SLC7A6 and SLC3A1
   Evidence: PMID 14770309, 14770310

524. MAR05843
   arginine [cytosol] + Na+ [extracellular] + serine [extracellular] → arginine [extracellular] + Na+ [cytosol] + serine [cytosol]
   Genes: SLC7A6
   Evidence: PMID 14770309, 14770310

525. MAR05927
   arginine [extracellular] + methionine [cytosol] → arginine [cytosol] + methionine [extracellular]
   Genes: SLC7A9 and SLC7A6 and SLC3A1
   Evidence: PMID 14770309, 14770310

526. MAR05848
   arginine [cytosol] + methionine [extracellular] + Na+ [extracellular] → arginine [extracellular] + methionine [cytosol] + Na+ [cytosol]
   Genes: SLC7A6
   Evidence: PMID 14770309, 14770310

527. MAR05928
   arginine [extracellular] + tryptophan [cytosol] → arginine [cytosol] + tryptophan [extracellular]
   Genes: SLC7A9 and SLC7A6 and SLC3A1
   Evidence: PMID 14770309, 14770310

528. MAR05853
   arginine [cytosol] + Na+ [extracellular] + tryptophan [extracellular] → arginine [extracellular] + Na+ [cytosol] + tryptophan [cytosol]
   Genes: SLC7A6
   Evidence: PMID 14770309, 14770310

529. MAR05929
   arginine [extracellular] + phenylalanine [cytosol] → arginine [cytosol] + phenylalanine [extracellular]
   Genes: SLC7A9 and SLC7A6 and SLC3A1
   Evidence: PMID 14770309, 14770310

530. MAR05858
   arginine [cytosol] + Na+ [extracellular] + phenylalanine [extracellular] → arginine [extracellular] + Na+ [cytosol] + phenylalanine [cytosol]
   Genes: SLC7A6
   Evidence: PMID 14770309, 14770310

531. MAR05930
   arginine [extracellular] + tyrosine [cytosol] → arginine [cytosol] + tyrosine [extracellular]
   Genes: SLC7A9 and SLC7A6 and SLC3A1
   Evidence: PMID 14770309, 14770310

532. MAR05863
   arginine [cytosol] + Na+ [extracellular] + tyrosine [extracellular] → arginine [extracellular] + Na+ [cytosol] + tyrosine [cytosol]
   Genes: SLC7A6
   Evidence: PMID 14770309, 14770310

533. MAR05931
   arginine [extracellular] + cysteine [cytosol] → arginine [cytosol] + cysteine [extracellular]
   Genes: SLC7A9 and SLC7A6 and SLC3A1
   Evidence: PMID 14770309, 14770310

534. MAR05868
   arginine [cytosol] + cysteine [extracellular] + Na+ [extracellular] → arginine [extracellular] + cysteine [cytosol] + Na+ [cytosol]
   Genes: SLC7A6
   Evidence: PMID 14770309, 14770310

535. MAR05932
   arginine [extracellular] + leucine [cytosol] → arginine [cytosol] + leucine [extracellular]
   Genes: SLC7A9 and SLC7A6 and SLC3A1
   Evidence: PMID 14770309, 14770310

536. MAR05873
   arginine [cytosol] + leucine [extracellular] + Na+ [extracellular] → arginine [extracellular] + leucine [cytosol] + Na+ [cytosol]
   Genes: SLC7A6 or SLC7A7 or SLC3A2
   Evidence: PMID 14770309, 14770310 Closed in the default model.

537. MAR05933
   arginine [extracellular] + proline [cytosol] → arginine [cytosol] + proline [extracellular]
   Genes: SLC7A9 and SLC7A6 and SLC3A1
   Evidence: PMID 14770309, 14770310

538. MAR05878
   arginine [cytosol] + Na+ [extracellular] + proline [extracellular] → arginine [extracellular] + Na+ [cytosol] + proline [cytosol]
   Genes: SLC7A6
   Evidence: PMID 14770309, 14770310

539. MAR05934
   arginine [extracellular] + asparagine [cytosol] → arginine [cytosol] + asparagine [extracellular]
   Genes: SLC7A9 and SLC7A6 and SLC3A1
   Evidence: PMID 14770309, 14770310

540. MAR05883
   arginine [cytosol] + asparagine [extracellular] + Na+ [extracellular] → arginine [extracellular] + asparagine [cytosol] + Na+ [cytosol]
   Genes: SLC7A6
   Evidence: PMID 14770309, 14770310

541. MAR05935
   arginine [extracellular] + valine [cytosol] → arginine [cytosol] + valine [extracellular]
   Genes: SLC7A9 and SLC7A6 and SLC3A1
   Evidence: PMID 14770309, 14770310

542. MAR05888
   arginine [cytosol] + Na+ [extracellular] + valine [extracellular] → arginine [extracellular] + Na+ [cytosol] + valine [cytosol]
   Genes: SLC7A6
   Evidence: PMID 14770309, 14770310

543. MAR05936
   arginine [extracellular] + threonine [cytosol] → arginine [cytosol] + threonine [extracellular]
   Genes: SLC7A9 and SLC7A6 and SLC3A1
   Evidence: PMID 14770309, 14770310

544. MAR05893
   arginine [cytosol] + Na+ [extracellular] + threonine [extracellular] → arginine [extracellular] + Na+ [cytosol] + threonine [cytosol]
   Genes: SLC7A6
   Evidence: PMID 14770309, 14770310

545. MAR05937
   arginine [extracellular] + homoserine [cytosol] → arginine [cytosol] + homoserine [extracellular]
   Genes: SLC7A9 and SLC7A6 and SLC3A1
   Evidence: PMID 14770309, 14770310

546. MAR05898
   arginine [cytosol] + homoserine [extracellular] + Na+ [extracellular] → arginine [extracellular] + homoserine [cytosol] + Na+ [cytosol]
   Genes: SLC7A6
   Evidence: PMID 14770309, 14770310

547. MAR05938
   arginine [extracellular] + isoleucine [cytosol] → arginine [cytosol] + isoleucine [extracellular]
   Genes: SLC7A9 and SLC7A6 and SLC3A1
   Evidence: PMID 14770309, 14770310

548. MAR05903
   arginine [cytosol] + isoleucine [extracellular] + Na+ [extracellular] → arginine [extracellular] + isoleucine [cytosol] + Na+ [cytosol]
   Genes: SLC7A6
   Evidence: PMID 14770309, 14770310

549. MAR08629
   arginine [extracellular] + Na+ [extracellular] → arginine [cytosol] + Na+ [cytosol]
   Genes: SLC6A14 Closed in the default model.

550. MAR06299
   arginine [cytosol] + lysine [mitochondria] + H+ [inner mitochondria] → arginine [mitochondria] + H+ [mitochondria] + lysine [cytosol]
   Genes: SLC25A2
   Evidence: PMID 14598172 Closed in the default model.

551. MAR06300
   arginine [mitochondria] + lysine [cytosol] + H+ [inner mitochondria] → arginine [cytosol] + H+ [mitochondria] + lysine [mitochondria]
   Genes: SLC25A2
   Evidence: PMID 14598172 Closed in the default model.

552. MAR06308
   arginine [cytosol] + ornithine [mitochondria] + H+ [inner mitochondria] → arginine [mitochondria] + H+ [mitochondria] + ornithine [cytosol]
   Genes: SLC25A15 or SLC25A2
   Evidence: PMID 14598172 Closed in the default model.

553. MAR06307
   arginine [mitochondria] + ornithine [cytosol] + H+ [inner mitochondria] → arginine [cytosol] + H+ [mitochondria] + ornithine [mitochondria]
   Genes: SLC25A15 or SLC25A2
   Evidence: PMID 14598172 Closed in the default model.

554. MAR06310
   arginine [cytosol] + histidine [mitochondria] + H+ [inner mitochondria] → arginine [mitochondria] + H+ [mitochondria] + histidine [cytosol]
   Genes: SLC25A2
   Evidence: PMID 14598172 Closed in the default model.

555. MAR06309
   arginine [mitochondria] + H+ [cytosol] + histidine [cytosol] → arginine [cytosol] + H+ [mitochondria] + histidine [mitochondria]
   Genes: SLC25A2
   Evidence: PMID 14598172 Closed in the default model.

556. MAR06312
   arginine [cytosol] + citrulline [mitochondria] + H+ [inner mitochondria] → arginine [mitochondria] + citrulline [cytosol] + H+ [mitochondria]
   Genes: SLC25A2
   Evidence: PMID 14598172 Closed in the default model.

557. MAR06311
   arginine [mitochondria] + citrulline [cytosol] + H+ [cytosol] → arginine [cytosol] + citrulline [mitochondria] + H+ [mitochondria]
   Genes: SLC25A2
   Evidence: PMID 14598172 Closed in the default model.

558. MAR06323
   arginine [cytosol] + H+ [inner mitochondria] → arginine [mitochondria] + H+ [mitochondria]
   Genes: SLC25A15 or SLC25A2
   Evidence: PMID 14598172, 18406340 Closed in the default model.

559. MAR06324
   arginine [mitochondria] + H+ [cytosol] → arginine [cytosol] + H+ [mitochondria]
   Genes: SLC25A15 or SLC25A2
   Evidence: PMID 14598172, 8132483 Closed in the default model.

560. Arginine Mitochondrial Transport via Ornithine Carrier, EC 4.3.2.1
   arginine [cytosol] + H+ [mitochondria] ⇌ arginine [mitochondria] + H+ [cytosol]
   Genes: SLC25A15 or SLC25A2
   Evidence: PMID 14598172

561. Transport of Glutamine by Y+Lat1 Or Y+Lat2 with Symporter of H
   arginine [cytosol] + glutamine [extracellular] + H+ [extracellular] → arginine [extracellular] + glutamine [cytosol] + H+ [cytosol]
   Genes: (SLC7A6 and SLC3A2) or (SLC7A7 and SLC3A2)
   Evidence: PMID 11546643, 18195088

562. MAR09592
   arginine [extracellular] + chloride [extracellular] + 2 Na+ [extracellular] → arginine [cytosol] + chloride [cytosol] + 2 Na+ [cytosol]
   Genes: SLC6A9 or SLC6A14 Closed in the default model.

563. Transport of L-Histidine by Y+Lat1 Or Y+Lat2 Transporters
   arginine [cytosol] + histidine [extracellular] + Na+ [extracellular] → arginine [extracellular] + histidine [cytosol] + Na+ [cytosol]
   Genes: (SLC7A6 and SLC3A2) or (SLC7A7 and SLC3A2)
   Evidence: PMID 11546643, 18195088

564. Arginine Transport by B0At3
   arginine [extracellular] + chloride [extracellular] + Na+ [extracellular] → arginine [cytosol] + chloride [cytosol] + Na+ [cytosol]
   Genes: CLTRN and SLC6A18 Closed in the default model.

565. Transport of Histidine by Y+Lat1 Or Y+Lat2 with Symporter of H
   arginine [cytosol] + H+ [extracellular] + histidine [extracellular] → arginine [extracellular] + H+ [cytosol] + histidine [cytosol]
   Genes: (SLC7A6 and SLC3A2) or (SLC7A7 and SLC3A2)
   Evidence: PMID 11546643, 18195088

566. Putrescine Export via Putrescine/Arginine Exchanger, EC 3.6.3.44
   arginine [extracellular] + putrescine [cytosol] → arginine [cytosol] + putrescine [extracellular]
   Genes: SLC7A7 and SLC3A2

567. Transport of Leucine by Y+Lat1 Or Y+Lat2 with Symporter of H
   arginine [cytosol] + H+ [extracellular] + leucine [extracellular] → arginine [extracellular] + H+ [cytosol] + leucine [cytosol]
   Genes: (SLC7A6 and SLC3A2) or (SLC7A7 and SLC3A2)
   Evidence: PMID 11546643, 18195088

568. Transport by Y+Lat-2 into Extracellular Space
   arginine [extracellular] + N1-acetylspermidine [cytosol] → arginine [cytosol] + N1-acetylspermidine [extracellular]
   Genes: SLC7A6 and SLC3A2
   Evidence: PMID 18660501

569. Transport of Methionine by Y+Lat1 Or Y+Lat2 with Symporter of H
   arginine [cytosol] + H+ [extracellular] + methionine [extracellular] → arginine [extracellular] + H+ [cytosol] + methionine [cytosol]
   Genes: (SLC7A6 and SLC3A2) or (SLC7A7 and SLC3A2)
   Evidence: PMID 11546643, 18195088

570. MAR05073
   methionine [cytosol] → methionine [extracellular]
   Genes: (SLC7A8 and SLC3A2) or SLC7A2 or SLC7A5 or SLC36A1 or SLC7A1 or SLC43A1 or SLC7A7 or SLC7A3 or SLC43A2
   Evidence: PMID 12930836, 16288981, 911815, 10049700, 10574970, 11389679, 11557028, 11564694, 12824232, 14574404 Closed in the default model.

571. MAR05324
   methionine [extracellular] + Na+ [extracellular] → methionine [cytosol] + Na+ [cytosol]
   Genes: SLC6A15 or SLC38A1 or SLC38A2 or SLC38A4 or SLC6A19 or SLC22A5 or SLC6A14
   Evidence: PMID 12845534 Closed in the default model.

572. MAR05461
   glycine [cytosol] + methionine [extracellular] ⇌ glycine [extracellular] + methionine [cytosol]
   Genes: SLC7A5
   Evidence: PMID 14770309, 14770310

573. MAR05076
   glycine [extracellular] → glycine [cytosol]
   Genes: (SLC7A8 and SLC3A2) or SLC7A2 or SLC7A5 or SLC36A1 or SLC7A10 or SLC7A1 or SLC43A1 or SLC7A7 or SLC6A18 or SLC7A3 or SLC43A2
   Evidence: PMID 12930836, 16288981, 911815, 10049700, 10574970, 11389679, 11557028, 11564694, 12824232, 14574404 Closed in the default model.

574. MAR05459
   glutamine [cytosol] + glycine [extracellular] ⇌ glutamine [extracellular] + glycine [cytosol]
   Genes: SLC7A5
   Evidence: PMID 14770309, 14770310

575. MAR05308
   glutamine [extracellular] + Na+ [extracellular] → glutamine [cytosol] + Na+ [cytosol]
   Genes: SLC6A15 or SLC1A5 or SLC38A1 or SLC38A2 or SLC38A4 or SLC6A19 or SLC6A14
   Evidence: PMID 12845534, 10823827, 11452978, 15632147 Closed in the default model.

576. MAR05078
   glutamine [cytosol] → glutamine [extracellular]
   Genes: (SLC7A8 and SLC3A2) or SLC7A2 or SLC7A5 or SLC36A1 or SLC7A1 or SLC43A1 or SLC7A7 or SLC7A3 or SLC43A2
   Evidence: PMID 12930836, 16288981, 911815, 10049700, 10574970, 11389679, 11557028, 11564694, 12824232, 14574404 Closed in the default model.

577. MAR05310
   glutamine [extracellular] + H+ [cytosol] + 2 Na+ [extracellular] → glutamine [cytosol] + H+ [extracellular] + 2 Na+ [cytosol]
   Genes: SLC38A5 or SLC38A3 Closed in the default model.

578. MAR05487
   glutamine [cytosol] + serine [extracellular] → glutamine [extracellular] + serine [cytosol]
   Genes: SLC7A5 or SLC7A10 or SLC3A2
   Evidence: PMID 14770309, 14770310 Closed in the default model.

579. MAR05488
   glutamine [cytosol] + methionine [extracellular] ⇌ glutamine [extracellular] + methionine [cytosol]
   Genes: SLC7A5
   Evidence: PMID 14770309, 14770310

580. MAR05489
   glutamine [cytosol] + tryptophan [extracellular] ⇌ glutamine [extracellular] + tryptophan [cytosol]
   Genes: SLC7A5
   Evidence: PMID 14770309, 14770310

581. MAR05490
   glutamine [cytosol] + phenylalanine [extracellular] ⇌ glutamine [extracellular] + phenylalanine [cytosol]
   Genes: SLC7A5
   Evidence: PMID 14770309, 14770310

582. MAR05491
   glutamine [cytosol] + tyrosine [extracellular] ⇌ glutamine [extracellular] + tyrosine [cytosol]
   Genes: SLC7A5
   Evidence: PMID 14770309, 14770310

583. MAR05492
   cysteine [cytosol] + glutamine [extracellular] ⇌ cysteine [extracellular] + glutamine [cytosol]
   Genes: (SLC7A10 and SLC3A2) or (SLC7A5 and SLC3A2)
   Evidence: PMID 14770309, 14770310

584. MAR05084
   cysteine [extracellular] → cysteine [cytosol]
   Genes: (SLC7A8 and SLC3A2) or SLC7A2 or SLC7A5 or SLC36A1 or SLC7A10 or SLC7A1 or SLC43A1 or SLC7A7 or SLC7A3 or SLC43A2
   Evidence: PMID 12930836, 16288981, 911815, 10049700, 10574970, 11389679, 11557028, 11564694, 12824232, 14574404 Closed in the default model.

585. MAR05465
   cysteine [cytosol] + glycine [extracellular] ⇌ cysteine [extracellular] + glycine [cytosol]
   Genes: (SLC7A8 and SLC3A2) or SLC7A5
   Evidence: PMID 14770309, 14770310

586. MAR05504
   cysteine [cytosol] + serine [extracellular] ⇌ cysteine [extracellular] + serine [cytosol]
   Genes: SLC7A5
   Evidence: PMID 14770309, 14770310

587. MAR05515
   cysteine [cytosol] + methionine [extracellular] ⇌ cysteine [extracellular] + methionine [cytosol]
   Genes: SLC7A5
   Evidence: PMID 14770309, 14770310

588. MAR05525
   cysteine [cytosol] + tryptophan [extracellular] ⇌ cysteine [extracellular] + tryptophan [cytosol]
   Genes: SLC7A5
   Evidence: PMID 14770309, 14770310

589. MAR05534
   cysteine [cytosol] + phenylalanine [extracellular] ⇌ cysteine [extracellular] + phenylalanine [cytosol]
   Genes: SLC7A5 or ABCA1
   Evidence: PMID 14770309, 14770310

590. MAR05542
   cysteine [cytosol] + tyrosine [extracellular] ⇌ cysteine [extracellular] + tyrosine [cytosol]
   Genes: SLC7A5
   Evidence: PMID 14770309, 14770310

591. MAR05550
   cysteine [extracellular] + leucine [cytosol] → cysteine [cytosol] + leucine [extracellular]
   Genes: SLC7A9 and SLC3A1
   Evidence: PMID 14770309, 14770310 Closed in the default model.

592. MAR05551
   cysteine [cytosol] + proline [extracellular] ⇌ cysteine [extracellular] + proline [cytosol]
   Genes: SLC7A5
   Evidence: PMID 14770309, 14770310

593. MAR05552
   asparagine [cytosol] + cysteine [extracellular] ⇌ asparagine [extracellular] + cysteine [cytosol]
   Genes: SLC7A5
   Evidence: PMID 14770309, 14770310

594. MAR05088
   asparagine [extracellular] → asparagine [cytosol]
   Genes: (SLC7A8 and SLC3A2) or SLC7A2 or SLC7A5 or SLC36A1 or SLC7A1 or SLC43A1 or SLC7A7 or SLC7A3 or SLC43A2
   Evidence: PMID 12930836, 16288981, 911815, 10049700, 10574970, 11389679, 11557028, 11564694, 12824232, 14574404 Closed in the default model.

595. MAR05468
   asparagine [cytosol] + glycine [extracellular] ⇌ asparagine [extracellular] + glycine [cytosol]
   Genes: SLC7A5
   Evidence: PMID 14770309, 14770310

596. MAR05311
   asparagine [extracellular] + Na+ [extracellular] → asparagine [cytosol] + Na+ [cytosol]
   Genes: SLC6A15 or SLC38A1 or SLC38A2 or SLC38A4 or SLC6A14
   Evidence: PMID 12845534, 10823827, 11452978, 15632147 Closed in the default model.

597. MAR05495
   asparagine [cytosol] + glutamine [extracellular] ⇌ asparagine [extracellular] + glutamine [cytosol]
   Genes: SLC7A5
   Evidence: PMID 14770309, 14770310

598. MAR05313
   asparagine [extracellular] + H+ [cytosol] + 2 Na+ [extracellular] → asparagine [cytosol] + H+ [extracellular] + 2 Na+ [cytosol]
   Genes: SLC38A5 or SLC38A3 Closed in the default model.

599. MAR05507
   asparagine [cytosol] + serine [extracellular] ⇌ asparagine [extracellular] + serine [cytosol]
   Genes: SLC7A5
   Evidence: PMID 14770309, 14770310

600. MAR05518
   asparagine [cytosol] + methionine [extracellular] ⇌ asparagine [extracellular] + methionine [cytosol]
   Genes: SLC7A5
   Evidence: PMID 14770309, 14770310

601. MAR05528
   asparagine [cytosol] + tryptophan [extracellular] ⇌ asparagine [extracellular] + tryptophan [cytosol]
   Genes: SLC7A5 or ABCA1
   Evidence: PMID 14770309, 14770310

602. MAR05537
   asparagine [cytosol] + phenylalanine [extracellular] ⇌ asparagine [extracellular] + phenylalanine [cytosol]
   Genes: SLC7A5 or ABCA1
   Evidence: PMID 14770309, 14770310

603. MAR05545
   asparagine [cytosol] + tyrosine [extracellular] ⇌ asparagine [extracellular] + tyrosine [cytosol]
   Genes: SLC7A5
   Evidence: PMID 14770309, 14770310

604. MAR05558
   asparagine [cytosol] + leucine [extracellular] ⇌ asparagine [extracellular] + leucine [cytosol]
   Genes: SLC7A5
   Evidence: PMID 14770309, 14770310

605. MAR05563
   asparagine [cytosol] + proline [extracellular] ⇌ asparagine [extracellular] + proline [cytosol]
   Genes: SLC7A5
   Evidence: PMID 14770309, 14770310

606. MAR05568
   asparagine [cytosol] + valine [extracellular] ⇌ asparagine [extracellular] + valine [cytosol]
   Genes: SLC7A5
   Evidence: PMID 14770309, 14770310

607. MAR05569
   asparagine [cytosol] + threonine [extracellular] ⇌ asparagine [extracellular] + threonine [cytosol]
   Genes: SLC7A5
   Evidence: PMID 14770309, 14770310

608. MAR05570
   asparagine [cytosol] + homoserine [extracellular] ⇌ asparagine [extracellular] + homoserine [cytosol]
   Genes: SLC7A5
   Evidence: PMID 14770309, 14770310

609. MAR05571
   asparagine [cytosol] + isoleucine [extracellular] ⇌ asparagine [extracellular] + isoleucine [cytosol]
   Genes: SLC7A5
   Evidence: PMID 14770309, 14770310

610. MAR05752
   asparagine [extracellular] + glycine [cytosol] + Na+ [extracellular] → asparagine [cytosol] + glycine [extracellular] + Na+ [cytosol]
   Genes: SLC7A6
   Evidence: PMID 14770309, 14770310

611. MAR05597
   asparagine [cytosol] + glycine [extracellular] + Na+ [extracellular] → asparagine [extracellular] + glycine [cytosol] + Na+ [cytosol]
   Genes: SLC7A6 or SLC7A5
   Evidence: PMID 14770309, 14770310

612. MAR05754
   asparagine [extracellular] + glutamine [cytosol] + Na+ [extracellular] → asparagine [cytosol] + glutamine [extracellular] + Na+ [cytosol]
   Genes: SLC7A6 or SLC1A5
   Evidence: PMID 14770309, 14770310

613. MAR05627
   asparagine [cytosol] + glutamine [extracellular] + Na+ [extracellular] → asparagine [extracellular] + glutamine [cytosol] + Na+ [cytosol]
   Genes: SLC7A6 or SLC1A5
   Evidence: PMID 14770309, 14770310

614. MAR05755
   asparagine [extracellular] + Na+ [extracellular] + serine [cytosol] → asparagine [cytosol] + Na+ [cytosol] + serine [extracellular]
   Genes: SLC7A6 or SLC1A5
   Evidence: PMID 14770309, 14770310

615. MAR05642
   asparagine [cytosol] + Na+ [extracellular] + serine [extracellular] → asparagine [extracellular] + Na+ [cytosol] + serine [cytosol]
   Genes: SLC7A6 or SLC1A5
   Evidence: PMID 14770309, 14770310

616. MAR05756
   asparagine [extracellular] + methionine [cytosol] + Na+ [extracellular] → asparagine [cytosol] + methionine [extracellular] + Na+ [cytosol]
   Genes: SLC7A6
   Evidence: PMID 14770309, 14770310

617. MAR05657
   asparagine [cytosol] + methionine [extracellular] + Na+ [extracellular] → asparagine [extracellular] + methionine [cytosol] + Na+ [cytosol]
   Genes: SLC7A6 or SLC7A5
   Evidence: PMID 14770309, 14770310

618. MAR05757
   asparagine [extracellular] + Na+ [extracellular] + tryptophan [cytosol] → asparagine [cytosol] + Na+ [cytosol] + tryptophan [extracellular]
   Genes: SLC7A6
   Evidence: PMID 14770309, 14770310

619. MAR05672
   asparagine [cytosol] + Na+ [extracellular] + tryptophan [extracellular] → asparagine [extracellular] + Na+ [cytosol] + tryptophan [cytosol]
   Genes: SLC7A6 or SLC7A5
   Evidence: PMID 14770309, 14770310

620. MAR05758
   asparagine [extracellular] + Na+ [extracellular] + phenylalanine [cytosol] → asparagine [cytosol] + Na+ [cytosol] + phenylalanine [extracellular]
   Genes: SLC7A6
   Evidence: PMID 14770309, 14770310

621. MAR05687
   asparagine [cytosol] + Na+ [extracellular] + phenylalanine [extracellular] → asparagine [extracellular] + Na+ [cytosol] + phenylalanine [cytosol]
   Genes: SLC7A6
   Evidence: PMID 14770309, 14770310

622. MAR05759
   asparagine [extracellular] + Na+ [extracellular] + tyrosine [cytosol] → asparagine [cytosol] + Na+ [cytosol] + tyrosine [extracellular]
   Genes: SLC7A6
   Evidence: PMID 14770309, 14770310

623. MAR05702
   asparagine [cytosol] + Na+ [extracellular] + tyrosine [extracellular] → asparagine [extracellular] + Na+ [cytosol] + tyrosine [cytosol]
   Genes: SLC7A6
   Evidence: PMID 14770309, 14770310

624. MAR05760
   asparagine [extracellular] + cysteine [cytosol] + Na+ [extracellular] → asparagine [cytosol] + cysteine [extracellular] + Na+ [cytosol]
   Genes: SLC7A6 or SLC1A5
   Evidence: PMID 14770309, 14770310

625. MAR05717
   asparagine [cytosol] + cysteine [extracellular] + Na+ [extracellular] → asparagine [extracellular] + cysteine [cytosol] + Na+ [cytosol]
   Genes: SLC7A6 or SLC1A5 or SLC1A4
   Evidence: PMID 14770309, 14770310

626. MAR05761
   asparagine [extracellular] + leucine [cytosol] + Na+ [extracellular] → asparagine [cytosol] + leucine [extracellular] + Na+ [cytosol]
   Genes: SLC7A6
   Evidence: PMID 14770309, 14770310

627. MAR05732
   asparagine [cytosol] + leucine [extracellular] + Na+ [extracellular] → asparagine [extracellular] + leucine [cytosol] + Na+ [cytosol]
   Genes: SLC7A6
   Evidence: PMID 14770309, 14770310

628. MAR05762
   asparagine [extracellular] + Na+ [extracellular] + proline [cytosol] → asparagine [cytosol] + Na+ [cytosol] + proline [extracellular]
   Genes: SLC7A6
   Evidence: PMID 14770309, 14770310

629. MAR05747
   asparagine [cytosol] + Na+ [extracellular] + proline [extracellular] → asparagine [extracellular] + Na+ [cytosol] + proline [cytosol]
   Genes: SLC7A6
   Evidence: PMID 14770309, 14770310

630. MAR05763
   asparagine [extracellular] + Na+ [extracellular] + valine [cytosol] → asparagine [cytosol] + Na+ [cytosol] + valine [extracellular]
   Genes: SLC7A6
   Evidence: PMID 14770309, 14770310

631. MAR05778
   asparagine [cytosol] + Na+ [extracellular] + valine [extracellular] → asparagine [extracellular] + Na+ [cytosol] + valine [cytosol]
   Genes: SLC7A6
   Evidence: PMID 14770309, 14770310

632. MAR05764
   asparagine [extracellular] + Na+ [extracellular] + threonine [cytosol] → asparagine [cytosol] + Na+ [cytosol] + threonine [extracellular]
   Genes: SLC7A6 or SLC1A5
   Evidence: PMID 14770309, 14770310

633. MAR05793
   asparagine [cytosol] + Na+ [extracellular] + threonine [extracellular] → asparagine [extracellular] + Na+ [cytosol] + threonine [cytosol]
   Genes: SLC7A6 or SLC1A5
   Evidence: PMID 14770309, 14770310

634. MAR05765
   asparagine [extracellular] + homoserine [cytosol] + Na+ [extracellular] → asparagine [cytosol] + homoserine [extracellular] + Na+ [cytosol]
   Genes: SLC7A6
   Evidence: PMID 14770309, 14770310

635. MAR05808
   asparagine [cytosol] + homoserine [extracellular] + Na+ [extracellular] → asparagine [extracellular] + homoserine [cytosol] + Na+ [cytosol]
   Genes: SLC7A6
   Evidence: PMID 14770309, 14770310

636. MAR05766
   asparagine [extracellular] + isoleucine [cytosol] + Na+ [extracellular] → asparagine [cytosol] + isoleucine [extracellular] + Na+ [cytosol]
   Genes: SLC7A6
   Evidence: PMID 14770309, 14770310

637. MAR05823
   asparagine [cytosol] + isoleucine [extracellular] + Na+ [extracellular] → asparagine [extracellular] + isoleucine [cytosol] + Na+ [cytosol]
   Genes: SLC7A6
   Evidence: PMID 14770309, 14770310

638. MAR05882
   asparagine [extracellular] + lysine [cytosol] + Na+ [extracellular] → asparagine [cytosol] + lysine [extracellular] + Na+ [cytosol]
   Genes: SLC7A6
   Evidence: PMID 14770309, 14770310

639. MAR05918
   asparagine [cytosol] + lysine [extracellular] → asparagine [extracellular] + lysine [cytosol]
   Genes: SLC7A9 and SLC7A6 and SLC3A1
   Evidence: PMID 14770309, 14770310

640. MAR05884
   asparagine [extracellular] + Na+ [extracellular] + ornithine [cytosol] → asparagine [cytosol] + Na+ [cytosol] + ornithine [extracellular]
   Genes: SLC7A6
   Evidence: PMID 14770309, 14770310

641. MAR05950
   asparagine [cytosol] + ornithine [extracellular] → asparagine [extracellular] + ornithine [cytosol]
   Genes: SLC7A9 and SLC7A6 and SLC3A1
   Evidence: PMID 14770309, 14770310

642. MAR05885
   asparagine [extracellular] + histidine [cytosol] + Na+ [extracellular] → asparagine [cytosol] + histidine [extracellular] + Na+ [cytosol]
   Genes: SLC7A6
   Evidence: PMID 14770309, 14770310

643. MAR05966
   asparagine [cytosol] + histidine [extracellular] → asparagine [extracellular] + histidine [cytosol]
   Genes: SLC7A9 and SLC7A6 and SLC3A1
   Evidence: PMID 14770309, 14770310

644. MAR05886
   asparagine [extracellular] + citrulline [cytosol] + Na+ [extracellular] → asparagine [cytosol] + citrulline [extracellular] + Na+ [cytosol]
   Genes: SLC7A6
   Evidence: PMID 14770309, 14770310

645. MAR05982
   asparagine [cytosol] + citrulline [extracellular] → asparagine [extracellular] + citrulline [cytosol]
   Genes: SLC7A9 and SLC7A6 and SLC3A1
   Evidence: PMID 14770309, 14770310

646. MAR06382
   asparagine [extracellular] + H+ [cytosol] + Na+ [extracellular] → asparagine [cytosol] + H+ [extracellular] + Na+ [cytosol]
   Genes: SLC38A5 or SLC38A1 or SLC38A2 or SLC38A4 or SLC6A14
   Evidence: PMID 12845534 Closed in the default model.

647. MAR05096
   asparagine [cytosol] → asparagine [mitochondria]
   Evidence: PMID 11452978

648. Transport of L-Asparagine by Atb0 Transporter
   asparagine [extracellular] + chloride [extracellular] + 2 Na+ [extracellular] → asparagine [cytosol] + chloride [cytosol] + 2 Na+ [cytosol]
   Genes: SLC6A14
   Evidence: PMID 18195088 Closed in the default model.

649. Asparagine Transport by B0At3
   asparagine [extracellular] + chloride [extracellular] + Na+ [extracellular] → asparagine [cytosol] + chloride [cytosol] + Na+ [cytosol]
   Genes: CLTRN and SLC6A18 Closed in the default model.

650. MAR04849
   citrulline [cytosol] → citrulline [extracellular]
   Genes: SLC7A2
   Evidence: PMID 14770310, 11004451, 15465786, 16082501, 17466261, 7718542, 10049700, 10072483, 10391915, 10574970, 11311135, 11389679, 11557028, 11564694, 11742812, 11827462, 12117417, 12824232, 14574404, 7690540, 9751058, 9759917, 12883891, 16288981, 1904693, 4424190, 6432599, 9868191 Closed in the default model.

651. MAR04995
   citrulline [extracellular] + H+ [extracellular] + ornithine [cytosol] → citrulline [cytosol] + H+ [cytosol] + ornithine [extracellular]
   Evidence: PMID 14770309, 14770310 Closed in the default model.

652. MAR05581
   citrulline [cytosol] + lysine [extracellular] ⇌ citrulline [extracellular] + lysine [cytosol]
   Genes: SLC7A6 or SLC7A5
   Evidence: PMID 14770309, 14770310

653. MAR05586
   citrulline [cytosol] + histidine [extracellular] ⇌ citrulline [extracellular] + histidine [cytosol]
   Genes: SLC7A6 or SLC7A5
   Evidence: PMID 14770309, 14770310

654. MAR05971
   citrulline [extracellular] + glycine [cytosol] → citrulline [cytosol] + glycine [extracellular]
   Genes: SLC7A9 and SLC7A6 and SLC3A1
   Evidence: PMID 14770309, 14770310

655. MAR05831
   citrulline [cytosol] + glycine [extracellular] + Na+ [extracellular] → citrulline [extracellular] + glycine [cytosol] + Na+ [cytosol]
   Genes: SLC7A6
   Evidence: PMID 14770309, 14770310

656. MAR05973
   citrulline [extracellular] + glutamine [cytosol] → citrulline [cytosol] + glutamine [extracellular]
   Genes: SLC7A9 and SLC7A6 and SLC3A1
   Evidence: PMID 14770309, 14770310

657. MAR05841
   citrulline [cytosol] + glutamine [extracellular] + Na+ [extracellular] → citrulline [extracellular] + glutamine [cytosol] + Na+ [cytosol]
   Genes: SLC7A6
   Evidence: PMID 14770309, 14770310

658. MAR05974
   citrulline [extracellular] + serine [cytosol] → citrulline [cytosol] + serine [extracellular]
   Genes: SLC7A9 and SLC7A6 and SLC3A1
   Evidence: PMID 14770309, 14770310

659. MAR05846
   citrulline [cytosol] + Na+ [extracellular] + serine [extracellular] → citrulline [extracellular] + Na+ [cytosol] + serine [cytosol]
   Genes: SLC7A6
   Evidence: PMID 14770309, 14770310

660. MAR05975
   citrulline [extracellular] + methionine [cytosol] → citrulline [cytosol] + methionine [extracellular]
   Genes: SLC7A9 and SLC7A6 and SLC3A1
   Evidence: PMID 14770309, 14770310

661. MAR05851
   citrulline [cytosol] + methionine [extracellular] + Na+ [extracellular] → citrulline [extracellular] + methionine [cytosol] + Na+ [cytosol]
   Genes: SLC7A6
   Evidence: PMID 14770309, 14770310

662. MAR05976
   citrulline [extracellular] + tryptophan [cytosol] → citrulline [cytosol] + tryptophan [extracellular]
   Genes: SLC7A9 and SLC7A6 and SLC3A1
   Evidence: PMID 14770309, 14770310

663. MAR05856
   citrulline [cytosol] + Na+ [extracellular] + tryptophan [extracellular] → citrulline [extracellular] + Na+ [cytosol] + tryptophan [cytosol]
   Genes: SLC7A6
   Evidence: PMID 14770309, 14770310

664. MAR05977
   citrulline [extracellular] + phenylalanine [cytosol] → citrulline [cytosol] + phenylalanine [extracellular]
   Genes: SLC7A9 and SLC7A6 and SLC3A1
   Evidence: PMID 14770309, 14770310

665. MAR05861
   citrulline [cytosol] + Na+ [extracellular] + phenylalanine [extracellular] → citrulline [extracellular] + Na+ [cytosol] + phenylalanine [cytosol]
   Genes: SLC7A6
   Evidence: PMID 14770309, 14770310

666. MAR05978
   citrulline [extracellular] + tyrosine [cytosol] → citrulline [cytosol] + tyrosine [extracellular]
   Genes: SLC7A9 and SLC7A6 and SLC3A1
   Evidence: PMID 14770309, 14770310

667. MAR05866
   citrulline [cytosol] + Na+ [extracellular] + tyrosine [extracellular] → citrulline [extracellular] + Na+ [cytosol] + tyrosine [cytosol]
   Genes: SLC7A6
   Evidence: PMID 14770309, 14770310

668. MAR05979
   citrulline [extracellular] + cysteine [cytosol] → citrulline [cytosol] + cysteine [extracellular]
   Genes: SLC7A9 and SLC7A6 and SLC3A1
   Evidence: PMID 14770309, 14770310

669. MAR05871
   citrulline [cytosol] + cysteine [extracellular] + Na+ [extracellular] → citrulline [extracellular] + cysteine [cytosol] + Na+ [cytosol]
   Genes: SLC7A6
   Evidence: PMID 14770309, 14770310

670. MAR05980
   citrulline [extracellular] + leucine [cytosol] → citrulline [cytosol] + leucine [extracellular]
   Genes: SLC7A9 and SLC7A6 and SLC3A1
   Evidence: PMID 14770309, 14770310

671. MAR05876
   citrulline [cytosol] + leucine [extracellular] + Na+ [extracellular] → citrulline [extracellular] + leucine [cytosol] + Na+ [cytosol]
   Genes: SLC7A6
   Evidence: PMID 14770309, 14770310

672. MAR05981
   citrulline [extracellular] + proline [cytosol] → citrulline [cytosol] + proline [extracellular]
   Genes: SLC7A9 and SLC7A6 and SLC3A1
   Evidence: PMID 14770309, 14770310

673. MAR05881
   citrulline [cytosol] + Na+ [extracellular] + proline [extracellular] → citrulline [extracellular] + Na+ [cytosol] + proline [cytosol]
   Genes: SLC7A6
   Evidence: PMID 14770309, 14770310

674. MAR05983
   citrulline [extracellular] + valine [cytosol] → citrulline [cytosol] + valine [extracellular]
   Genes: SLC7A9 and SLC7A6 and SLC3A1
   Evidence: PMID 14770309, 14770310

675. MAR05891
   citrulline [cytosol] + Na+ [extracellular] + valine [extracellular] → citrulline [extracellular] + Na+ [cytosol] + valine [cytosol]
   Genes: SLC7A6
   Evidence: PMID 14770309, 14770310

676. MAR05984
   citrulline [extracellular] + threonine [cytosol] → citrulline [cytosol] + threonine [extracellular]
   Genes: SLC7A9 and SLC7A6 and SLC3A1
   Evidence: PMID 14770309, 14770310

677. MAR05896
   citrulline [cytosol] + Na+ [extracellular] + threonine [extracellular] → citrulline [extracellular] + Na+ [cytosol] + threonine [cytosol]
   Genes: SLC7A6
   Evidence: PMID 14770309, 14770310

678. MAR05985
   citrulline [extracellular] + homoserine [cytosol] → citrulline [cytosol] + homoserine [extracellular]
   Genes: SLC7A9 and SLC7A6 and SLC3A1
   Evidence: PMID 14770309, 14770310

679. MAR05901
   citrulline [cytosol] + homoserine [extracellular] + Na+ [extracellular] → citrulline [extracellular] + homoserine [cytosol] + Na+ [cytosol]
   Genes: SLC7A6
   Evidence: PMID 14770309, 14770310

680. MAR05986
   citrulline [extracellular] + isoleucine [cytosol] → citrulline [cytosol] + isoleucine [extracellular]
   Genes: SLC7A9 and SLC7A6 and SLC3A1
   Evidence: PMID 14770309, 14770310

681. MAR05906
   citrulline [cytosol] + isoleucine [extracellular] + Na+ [extracellular] → citrulline [extracellular] + isoleucine [cytosol] + Na+ [cytosol]
   Genes: SLC7A6
   Evidence: PMID 14770309, 14770310

682. MAR05092
   isoleucine [cytosol] → isoleucine [extracellular]
   Genes: (SLC7A8 and SLC3A2) or SLC7A2 or SLC7A5 or SLC36A1 or SLC7A1 or SLC43A1 or SLC7A7 or SLC7A3 or SLC43A2
   Evidence: PMID 12930836, 16288981, 911815, 10049700, 10574970, 11389679, 11557028, 11564694, 12824232, 14574404 Closed in the default model.

683. MAR05316
   isoleucine [extracellular] + Na+ [extracellular] → isoleucine [cytosol] + Na+ [cytosol]
   Genes: SLC6A15 or SLC6A19 or SLC6A14
   Evidence: PMID 12930836, 17322374 Closed in the default model.

684. MAR05472
   glycine [cytosol] + isoleucine [extracellular] ⇌ glycine [extracellular] + isoleucine [cytosol]
   Genes: SLC7A5
   Evidence: PMID 14770309, 14770310

685. MAR05320
   glycine [extracellular] + Na+ [extracellular] → glycine [cytosol] + Na+ [cytosol]
   Genes: SLC38A1 or SLC38A2 or SLC38A4 or SLC6A19 or SLC6A14
   Evidence: PMID 12845534, 10823827, 11452978, 15632147 Closed in the default model.

686. MAR05460
   glycine [cytosol] + serine [extracellular] → glycine [extracellular] + serine [cytosol]
   Genes: SLC7A5 or SLC7A10 or SLC3A2
   Evidence: PMID 14770309, 14770310 Closed in the default model.

687. MAR05462
   glycine [cytosol] + tryptophan [extracellular] ⇌ glycine [extracellular] + tryptophan [cytosol]
   Genes: SLC7A5
   Evidence: PMID 14770309, 14770310

688. MAR05463
   glycine [cytosol] + phenylalanine [extracellular] ⇌ glycine [extracellular] + phenylalanine [cytosol]
   Genes: SLC7A5
   Evidence: PMID 14770309, 14770310

689. MAR05464
   glycine [cytosol] + tyrosine [extracellular] ⇌ glycine [extracellular] + tyrosine [cytosol]
   Genes: SLC7A5
   Evidence: PMID 14770309, 14770310

690. MAR05466
   glycine [cytosol] + leucine [extracellular] ⇌ glycine [extracellular] + leucine [cytosol]
   Genes: SLC7A5
   Evidence: PMID 14770309, 14770310

691. MAR05467
   glycine [cytosol] + proline [extracellular] ⇌ glycine [extracellular] + proline [cytosol]
   Genes: SLC7A5
   Evidence: PMID 14770309, 14770310

692. MAR05469
   glycine [cytosol] + valine [extracellular] ⇌ glycine [extracellular] + valine [cytosol]
   Genes: SLC7A5
   Evidence: PMID 14770309, 14770310

693. MAR05471
   glycine [cytosol] + homoserine [extracellular] ⇌ glycine [extracellular] + homoserine [cytosol]
   Genes: SLC7A5
   Evidence: PMID 14770309, 14770310

694. MAR05588
   glutamine [cytosol] + glycine [extracellular] + Na+ [extracellular] → glutamine [extracellular] + glycine [cytosol] + Na+ [cytosol]
   Genes: SLC7A6 or SLC7A5
   Evidence: PMID 14770309, 14770310